Lactobacillus reuteri strain 484_39 (Tjmoutinho/Lactobacillus): Lysine biosynthesis
Organism: Limosilactobacillus reuteri
7 reactions and 4 genes.
The model file names no subsystems; reactions are grouped by the subsystem or pathway that their identifiers have in BiGG, VMH, KEGG or MetaCyc, so a group may be only a fragment of its pathway.

1. N6-Acetyl-LL-2,6-diaminoheptanedioate amidohydrolase, EC 3.5.1.47
   H2O + N-acetyl-LL-2,6-diaminopimelate <=> Acetate + LL-2,6-Diaminopimelate  (cytosol)
   Genes: 1598_._178_._peg_._1085

2. LL-2,6-Diaminoheptanedioate 2-epimerase, EC 5.1.1.7
   LL-2,6-Diaminopimelate <=> meso-2,6-Diaminopimelate  (cytosol)
   Genes: 1598_._178_._peg_._1089

3. meso-2,6-diaminoheptanedioate carboxy-lyase (L-lysine-forming), EC 4.1.1.20
   H+ + meso-2,6-Diaminopimelate <=> CO2 + L-Lysine  (cytosol)
   Genes: 1598_._178_._peg_._1087

4. UDP-N-acetylmuramoyl-L-alanyl-D-glutamate:(L)-meso-2,6-diaminoheptanedioate gamma-ligase (ADP-forming), EC 6.3.2.13
   ATP + meso-2,6-Diaminopimelate + UDP-N-acetylmuramoyl-L-alanyl-D-glutamate => ADP + Phosphate + H+ + UDP-N-acetylmuramoyl-L-alanyl-D-gamma-glutamyl-meso-2-6-diaminopimelate  (cytosol)

5. UDP-N-acetylmuramoyl-L-alanyl-D-glutamyl-meso-2,6-diaminoheptanedioate:D-alanyl-D-alanine ligase(ADP-forming), EC 6.3.2.10, 6.3.2.15
   ATP + Ala-Ala + UDP-N-acetylmuramoyl-L-alanyl-D-gamma-glutamyl-meso-2-6-diaminopimelate => ADP + Phosphate + H+ + UDP-N-acetylmuramoyl-L-alanyl-D-glutamyl-6-carboxy-L-lysyl-D-alanyl- D-alanine  (cytosol)

6. rxn03012, EC 3.5.99.-
   L-2-Amino-6-oxopimelate => H2O + H+ + tetrahydrodipicolinate  (cytosol)

7. Acetyl-CoA:L-2,3,4,5-tetrahydrodipicolinate N2-acetyltransferase, EC 2.3.1.89
   H2O + Acetyl-CoA + tetrahydrodipicolinate <=> CoA + L-2-Acetamido-6-oxopimelate  (cytosol)
   Genes: 1598_._178_._peg_._1086